One subsystem of Universal-model-MNXref-all (YunliEricHsieh/IMIC), a genome-scale metabolic model of an organism or community that the file does not name: 9438 reactions (part 1 of 38).
The model file names no subsystems; reactions are grouped by the subsystem or pathway that their identifiers have in BiGG, VMH, KEGG or MetaCyc, so a group may be only a fragment of its pathway.

1. MNXR02_e
   H(+) [cytosol] ⇌ H(+) [extracellular space]

2. MNXR03_e
   H(+) [cytosol] ⇌ H(+) [extracellular space]

3. MNXR100013_e
   D-galactosyl-N-acylsphingosine [cytosol] ⇌ D-galactosyl-N-acylsphingosine [extracellular space]

4. MNXR100019_e
   galactitol [cytosol] ⇌ galactitol [extracellular space]

5. MNXR137098_e
   H(+) [cytosol] + galactitol [cytosol] ⇌ H(+) [extracellular space] + galactitol [extracellular space]

6. MNXR178988_e
   H(+) [cytosol] + galactitol [cytosol] + ADP [cytosol] + phosphate [cytosol] ⇌ ATP [cytosol] + H2O [cytosol] + galactitol [extracellular space]

7. MNXR100027_e
   2 H(+) [cytosol] + alpha-D-galactose [cytosol] ⇌ 2 H(+) [extracellular space] + alpha-D-galactose [extracellular space]

8. MNXR100028_e
   alpha-D-galactose [cytosol] + Na(+) [cytosol] ⇌ alpha-D-galactose [extracellular space] + Na(+) [extracellular space]

9. MNXR100029_e
   alpha-D-galactose [cytosol] + 2 Na(+) [cytosol] ⇌ alpha-D-galactose [extracellular space] + 2 Na(+) [extracellular space]

10. MNXR119187_e
   alpha-D-galactose 6-phosphate [cytosol] + an [HPr]-L-histidine [cytosol] ⇌ an [HPr protein]-Npi-phospho-L-histidine [cytosol] + alpha-D-galactose [extracellular space]

11. MNXR144942_e
   H(+) [cytosol] + alpha-D-galactose [cytosol] + ADP [cytosol] + phosphate [cytosol] ⇌ ATP [cytosol] + H2O [cytosol] + alpha-D-galactose [extracellular space]

12. MNXR144946_e
   H(+) [cytosol] + alpha-D-galactose [cytosol] ⇌ H(+) [extracellular space] + alpha-D-galactose [extracellular space]

13. MNXR157517_e
   alpha-D-galactose 6-phosphate [cytosol] + pyruvate [cytosol] ⇌ 2 H(+) [cytosol] + phosphoenolpyruvate [cytosol] + alpha-D-galactose [extracellular space]

14. MNXR186304_e
   alpha-D-galactose 6-phosphate [cytosol] + Protein-Histidines [cytosol] ⇌ N(pros)-phospho-L-histidine residue [cytosol] + alpha-D-galactose [extracellular space]

15. MNXR191942_e
   alpha-D-galactose [cytosol] ⇌ alpha-D-galactose [extracellular space]

16. MNXR183757_e
   beta-D-mannose 6-phosphate [cytosol] + Protein-Histidines [cytosol] ⇌ N(pros)-phospho-L-histidine residue [cytosol] + beta-D-mannose [extracellular space]

17. MNXR183877_e
   N-acetyl-beta-D-muramate 6-phosphate [cytosol] + Protein-Histidines [cytosol] ⇌ N(pros)-phospho-L-histidine residue [cytosol] + N-acetyl-D-muramate [extracellular space]

18. MNXR183919_e
   alpha-maltose 6'-phosphate [cytosol] + Protein-Histidines [cytosol] ⇌ N(pros)-phospho-L-histidine residue [cytosol] + D-maltose [extracellular space]

19. MNXR151262_e
   alpha-maltose 6'-phosphate [cytosol] + an [HPr]-L-histidine [cytosol] ⇌ an [HPr protein]-Npi-phospho-L-histidine [cytosol] + D-maltose [extracellular space]

20. MNXR174892_e
   H(+) [cytosol] + D-maltose [cytosol] + ADP [cytosol] + phosphate [cytosol] ⇌ ATP [cytosol] + H2O [cytosol] + D-maltose [extracellular space]

21. MNXR178938_e
   H(+) [cytosol] + D-maltose [cytosol] ⇌ H(+) [extracellular space] + D-maltose [extracellular space]

22. MNXR188359_e
   alpha-maltose 6'-phosphate [cytosol] + pyruvate [cytosol] ⇌ phosphoenolpyruvate [cytosol] + D-maltose [extracellular space]

23. MNXR191973_e
   D-maltose [cytosol] ⇌ D-maltose [extracellular space]

24. MNXR102490_e
   phosphoenolpyruvate [cytosol] + phosphate [extracellular space] ⇌ phosphate [cytosol] + phosphoenolpyruvate [extracellular space]

25. MNXR100018_e
   galactitol [cytosol] + phosphoenolpyruvate [extracellular space] ⇌ pyruvate [extracellular space] + galactitol 1-phosphate [extracellular space]

26. MNXR103384_e
   pyruvate [cytosol] ⇌ pyruvate [extracellular space]

27. MNXR103385_e
   H(+) [cytosol] + pyruvate [cytosol] ⇌ H(+) [extracellular space] + pyruvate [extracellular space]

28. MNXR103386_e
   pyruvate [cytosol] + 2 Na(+) [cytosol] ⇌ pyruvate [extracellular space] + 2 Na(+) [extracellular space]

29. MNXR103387_e
   pyruvate [cytosol] + Na(+) [cytosol] ⇌ pyruvate [extracellular space] + Na(+) [extracellular space]

30. MNXR105475_e
   pyruvate [cytosol] + acetoacetate [extracellular space] ⇌ acetoacetate [cytosol] + pyruvate [extracellular space]

31. MNXR105995_e
   2-oxoglutarate [cytosol] + pyruvate [extracellular space] ⇌ pyruvate [cytosol] + 2-oxoglutarate [extracellular space]

32. MNXR102095_e
   2-oxoglutarate [cytosol] + oxaloacetate [extracellular space] ⇌ oxaloacetate [cytosol] + 2-oxoglutarate [extracellular space]

33. MNXR102245_e
   2-oxoglutarate [cytosol] + 2-oxaloglutaric acid [extracellular space] ⇌ 2-oxaloglutaric acid [cytosol] + 2-oxoglutarate [extracellular space]

34. MNXR105393_e
   2-oxoglutarate [cytosol] + succinate [extracellular space] ⇌ succinate [cytosol] + 2-oxoglutarate [extracellular space]

35. MNXR106003_e
   2-oxoglutarate [cytosol] + acetate [extracellular space] ⇌ acetate [cytosol] + 2-oxoglutarate [extracellular space]

36. MNXR106004_e
   2-oxoglutarate [cytosol] + formate [extracellular space] ⇌ formate [cytosol] + 2-oxoglutarate [extracellular space]

37. MNXR106005_e
   propanoate [cytosol] + 2-oxoglutarate [extracellular space] ⇌ 2-oxoglutarate [cytosol] + propanoate [extracellular space]

38. MNXR103092_e
   H(+) [cytosol] + propanoate [cytosol] ⇌ H(+) [extracellular space] + propanoate [extracellular space]

39. MNXR103093_e
   propanoate [cytosol] + Na(+) [cytosol] ⇌ propanoate [extracellular space] + Na(+) [extracellular space]

40. MNXR103094_e
   propanoate [cytosol] ⇌ propanoate [extracellular space]

41. MNXR105984_e
   propanoate [cytosol] + acetoacetate [extracellular space] ⇌ acetoacetate [cytosol] + propanoate [extracellular space]

42. MNXR105998_e
   propanoate [cytosol] + pyruvate [extracellular space] ⇌ pyruvate [cytosol] + propanoate [extracellular space]

43. MNXR106013_e
   propanoate [cytosol] + acetate [extracellular space] ⇌ acetate [cytosol] + propanoate [extracellular space]

44. MNXR106018_e
   propanoate [cytosol] + formate [extracellular space] ⇌ formate [cytosol] + propanoate [extracellular space]

45. MNXR106023_e
   propanoate [cytosol] + (S)-lactate [extracellular space] ⇌ (S)-lactate [cytosol] + propanoate [extracellular space]

46. MNXR106024_e
   propanoate [cytosol] + butanoate [extracellular space] ⇌ butanoate [cytosol] + propanoate [extracellular space]

47. MNXR106025_e
   propanoate [cytosol] + all-trans-retinoate [extracellular space] ⇌ all-trans-retinoate [cytosol] + propanoate [extracellular space]

48. MNXR106026_e
   propanoate [cytosol] + (R)-3-hydroxybutanoate [extracellular space] ⇌ (R)-3-hydroxybutanoate [cytosol] + propanoate [extracellular space]

49. MNXR143450_e
   propanoate [cytosol] + (2S)-hydroxybutanoate [extracellular space] ⇌ (2S)-hydroxybutanoate [cytosol] + propanoate [extracellular space]

50. MNXR142842_e
   (2S)-hydroxybutanoate [cytosol] ⇌ (2S)-hydroxybutanoate [extracellular space]

51. MNXR143446_e
   (2S)-hydroxybutanoate [cytosol] + acetoacetate [extracellular space] ⇌ acetoacetate [cytosol] + (2S)-hydroxybutanoate [extracellular space]

52. MNXR143447_e
   (2S)-hydroxybutanoate [cytosol] + pyruvate [extracellular space] ⇌ pyruvate [cytosol] + (2S)-hydroxybutanoate [extracellular space]

53. MNXR143448_e
   (2S)-hydroxybutanoate [cytosol] + acetate [extracellular space] ⇌ acetate [cytosol] + (2S)-hydroxybutanoate [extracellular space]

54. MNXR143449_e
   (2S)-hydroxybutanoate [cytosol] + formate [extracellular space] ⇌ formate [cytosol] + (2S)-hydroxybutanoate [extracellular space]

55. MNXR143451_e
   (2S)-hydroxybutanoate [cytosol] + (S)-lactate [extracellular space] ⇌ (S)-lactate [cytosol] + (2S)-hydroxybutanoate [extracellular space]

56. MNXR143452_e
   (2S)-hydroxybutanoate [cytosol] + butanoate [extracellular space] ⇌ butanoate [cytosol] + (2S)-hydroxybutanoate [extracellular space]

57. MNXR143453_e
   (2S)-hydroxybutanoate [cytosol] + all-trans-retinoate [extracellular space] ⇌ all-trans-retinoate [cytosol] + (2S)-hydroxybutanoate [extracellular space]

58. MNXR143454_e
   (2S)-hydroxybutanoate [cytosol] + 2-oxoglutarate [extracellular space] ⇌ 2-oxoglutarate [cytosol] + (2S)-hydroxybutanoate [extracellular space]

59. MNXR143455_e
   (2S)-hydroxybutanoate [cytosol] + (R)-3-hydroxybutanoate [extracellular space] ⇌ (R)-3-hydroxybutanoate [cytosol] + (2S)-hydroxybutanoate [extracellular space]

60. MNXR189552_e
   H(+) [cytosol] + (2S)-hydroxybutanoate [cytosol] ⇌ H(+) [extracellular space] + (2S)-hydroxybutanoate [extracellular space]

61. MNXR106002_e
   (R)-3-hydroxybutanoate [cytosol] + pyruvate [extracellular space] ⇌ pyruvate [cytosol] + (R)-3-hydroxybutanoate [extracellular space]

62. MNXR106010_e
   (R)-3-hydroxybutanoate [cytosol] + 2-oxoglutarate [extracellular space] ⇌ 2-oxoglutarate [cytosol] + (R)-3-hydroxybutanoate [extracellular space]

63. MNXR106017_e
   (R)-3-hydroxybutanoate [cytosol] + acetate [extracellular space] ⇌ acetate [cytosol] + (R)-3-hydroxybutanoate [extracellular space]

64. MNXR106022_e
   (R)-3-hydroxybutanoate [cytosol] + formate [extracellular space] ⇌ formate [cytosol] + (R)-3-hydroxybutanoate [extracellular space]

65. MNXR106028_e
   (R)-3-hydroxybutanoate [cytosol] + acetoacetate [extracellular space] ⇌ acetoacetate [cytosol] + (R)-3-hydroxybutanoate [extracellular space]

66. MNXR106031_e
   (R)-3-hydroxybutanoate [cytosol] + (S)-lactate [extracellular space] ⇌ (S)-lactate [cytosol] + (R)-3-hydroxybutanoate [extracellular space]

67. MNXR106033_e
   (R)-3-hydroxybutanoate [cytosol] + butanoate [extracellular space] ⇌ butanoate [cytosol] + (R)-3-hydroxybutanoate [extracellular space]

68. MNXR106034_e
   (R)-3-hydroxybutanoate [cytosol] + all-trans-retinoate [extracellular space] ⇌ all-trans-retinoate [cytosol] + (R)-3-hydroxybutanoate [extracellular space]

69. MNXR131363_e
   (R)-3-hydroxybutanoate [cytosol] ⇌ (R)-3-hydroxybutanoate [extracellular space]

70. MNXR172982_e
   (R)-3-hydroxybutanoate [cytosol] + Na(+) [cytosol] ⇌ (R)-3-hydroxybutanoate [extracellular space] + Na(+) [extracellular space]

71. MNXR172983_e
   (R)-3-hydroxybutanoate [cytosol] + Na(+) [extracellular space] ⇌ Na(+) [cytosol] + (R)-3-hydroxybutanoate [extracellular space]

72. MNXR96249_e
   H(+) [cytosol] + (R)-3-hydroxybutanoate [cytosol] ⇌ H(+) [extracellular space] + (R)-3-hydroxybutanoate [extracellular space]

73. MNXR100071_e
   2 Na(+) [cytosol] + glycocholate [cytosol] ⇌ 2 Na(+) [extracellular space] + glycocholate [extracellular space]

74. MNXR100240_e
   D-glucose [cytosol] + Na(+) [cytosol] ⇌ D-glucose [extracellular space] + Na(+) [extracellular space]

75. MNXR100236_e
   H(+) [cytosol] + D-glucose [cytosol] + ADP [cytosol] + phosphate [cytosol] ⇌ ATP [cytosol] + H2O [cytosol] + D-glucose [extracellular space]

76. MNXR100238_e
   H(+) [cytosol] + D-glucose [cytosol] ⇌ H(+) [extracellular space] + D-glucose [extracellular space]

77. MNXR100239_e
   2 H(+) [cytosol] + D-glucose [cytosol] ⇌ 2 H(+) [extracellular space] + D-glucose [extracellular space]

78. MNXR100241_e
   D-glucose [cytosol] + 2 Na(+) [cytosol] ⇌ D-glucose [extracellular space] + 2 Na(+) [extracellular space]

79. MNXR115919_e
   2 H(+) [cytosol] + an electron-transfer quinone [cytosol] + D-glucose [extracellular space] ⇌ an electron-transfer quinol [cytosol] + 2 H(+) [extracellular space] + D-glucono-1,5-lactone [extracellular space]

80. MNXR121066_e
   an electron-transfer quinol [cytosol] + L-methionine (S)-S-oxide residue [extracellular space] ⇌ an electron-transfer quinone [cytosol] + L-methionine residue [extracellular space] + H2O [extracellular space]

81. MNXR121076_e
   an electron-transfer quinol [cytosol] + L-methionine (R)-S-oxide residue [extracellular space] ⇌ an electron-transfer quinone [cytosol] + L-methionine residue [extracellular space] + H2O [extracellular space]

82. MNXR121175_e
   5 H(+) [cytosol] + 2 an electron-transfer quinol [cytosol] + O2 [cytosol] ⇌ 2 an electron-transfer quinone [cytosol] + 2 H2O [cytosol] + 5 H(+) [extracellular space]

83. MNXR140581_e
   an electron-transfer quinol [cytosol] + 2 an oxidized c-type cytochrome [extracellular space] ⇌ an electron-transfer quinone [cytosol] + 2 a reduced c-type cytochrome [extracellular space]

84. MNXR151285_e
   2 H(+) [cytosol] + an electron-transfer quinol [cytosol] ⇌ an electron-transfer quinone [cytosol] + 2 e(-) [cytosol] + 2 H(+) [extracellular space]

85. MNXR165197_e
   4 H(+) [cytosol] + 2 an electron-transfer quinol [cytosol] + O2 [cytosol] ⇌ 2 an electron-transfer quinone [cytosol] + 2 H2O [cytosol] + 4 H(+) [extracellular space]

86. MNXR187682_e
   an electron-transfer quinol [cytosol] + 2 an oxidized c-type cytochrome [extracellular space] ⇌ an electron-transfer quinone [cytosol] + 2 Cytochromes-C-Reduced [extracellular space]

87. MNXR179319_e
   4 H(+) [cytosol] + 2 H2O [cytosol] + 4 an oxidized c-type cytochrome [extracellular space] ⇌ O2 [cytosol] + 4 H(+) [extracellular space] + 4 Cytochromes-C-Reduced [extracellular space]

88. MNXR183574_e
   arsenate [cytosol] + 2 Cytochromes-C-Reduced [extracellular space] ⇌ arsenite [cytosol] + H2O [cytosol] + 2 an oxidized c-type cytochrome [extracellular space]

89. MNXR140086_e
   nitrite [cytosol] + 4 a reduced c-type cytochrome [extracellular space] ⇌ hydroxylamine [cytosol] + H2O [cytosol] + 4 an oxidized c-type cytochrome [extracellular space]

90. MNXR140139_e
   nitrite [cytosol] + H2O [cytosol] + 2 an oxidized c-type cytochrome [extracellular space] ⇌ nitrate [cytosol] + 2 a reduced c-type cytochrome [extracellular space]

91. MNXR140268_e
   arsenate [cytosol] + 2 a reduced c-type cytochrome [extracellular space] ⇌ arsenous acid [cytosol] + H2O [cytosol] + 2 an oxidized c-type cytochrome [extracellular space]

92. MNXR180113_e
   an oxidized c-type cytochrome [cytosol] ⇌ an oxidized c-type cytochrome [extracellular space]

93. MNXR187140_e
   nitrite [cytosol] + H2O [cytosol] + 2 an oxidized c-type cytochrome [extracellular space] ⇌ nitrate [cytosol] + 2 Cytochromes-C-Reduced [extracellular space]

94. MNXR187478_e
   nitrite [cytosol] + 4 Cytochromes-C-Reduced [extracellular space] ⇌ hydroxylamine [cytosol] + H2O [cytosol] + 4 an oxidized c-type cytochrome [extracellular space]

95. MNXR134992_e
   H(+) [cytosol] + hydroxylamine [cytosol] ⇌ H(+) [extracellular space] + hydroxylamine [extracellular space]

96. MNXR156812_e
   hydroxylamine [cytosol] ⇌ hydroxylamine [extracellular space]

97. MNXR101987_e
   nitrite [cytosol] + H2O [cytosol] + ubiquinone-8 [extracellular space] ⇌ nitrate [cytosol] + ubiquinol-8 [extracellular space]

98. MNXR101989_e
   nitrite [cytosol] + H2O [cytosol] + menaquinone-8 [extracellular space] ⇌ nitrate [cytosol] + menaquinol-8 [extracellular space]

99. MNXR100756_e
   H2 [cytosol] + menaquinone-8 [extracellular space] ⇌ menaquinol-8 [extracellular space]

100. MNXR102004_e
   2 nitric oxide [cytosol] + menaquinol-8 [extracellular space] ⇌ nitrous oxide [cytosol] + H2O [cytosol] + menaquinone-8 [extracellular space]

101. MNXR102065_e
   nitrite [cytosol] + 2 H(+) [extracellular space] + 3 menaquinol-8 [extracellular space] ⇌ NH4(+) [cytosol] + 2 H2O [cytosol] + 3 menaquinone-8 [extracellular space]

102. MNXR102414_e
   4-hydroxybenzyl alcohol [cytosol] + menaquinone-8 [extracellular space] ⇌ 4-hydroxybenzaldehyde [cytosol] + menaquinol-8 [extracellular space]

103. MNXR104651_e
   hydrogen sulfide [cytosol] + 3 H2O [cytosol] + 3 menaquinone-8 [extracellular space] ⇌ sulfite [cytosol] + H(+) [extracellular space] + 3 menaquinol-8 [extracellular space]

104. MNXR104779_e
   2 thiosulfate [cytosol] + menaquinone-8 [extracellular space] ⇌ tetrathionate [cytosol] + menaquinol-8 [extracellular space]

105. MNXR104780_e
   2 thiosulfate [cytosol] + 2-demethylmenaquinone-8 [extracellular space] ⇌ tetrathionate [cytosol] + 2-demethylmenaquinol-8 [extracellular space]

106. MNXR104781_e
   2 thiosulfate [cytosol] + ubiquinone-8 [extracellular space] ⇌ tetrathionate [cytosol] + ubiquinol-8 [extracellular space]

107. MNXR104796_e
   tetrathionate [cytosol] ⇌ tetrathionate [extracellular space]

108. MNXR135015_e
   H(+) [cytosol] + tetrathionate [cytosol] ⇌ H(+) [extracellular space] + tetrathionate [extracellular space]

109. MNXR137697_e
   2 H(+) [cytosol] + menaquinone-2 [cytosol] + tetrathionate [extracellular space] ⇌ menaquinone-7 [cytosol] + 2 H(+) [extracellular space] + 2 thiosulfate [extracellular space]

110. MNXR101357_e
   thiosulfate [cytosol] + (S)-malate [extracellular space] ⇌ (S)-malate [cytosol] + thiosulfate [extracellular space]

111. MNXR104964_e
   H(+) [cytosol] + thiosulfate [cytosol] + ADP [cytosol] + phosphate [cytosol] ⇌ ATP [cytosol] + H2O [cytosol] + thiosulfate [extracellular space]

112. MNXR104966_e
   thiosulfate [cytosol] ⇌ thiosulfate [extracellular space]

113. MNXR104967_e
   thiosulfate [cytosol] + 3 Na(+) [cytosol] ⇌ thiosulfate [extracellular space] + 3 Na(+) [extracellular space]

114. MNXR104968_e
   thiosulfate [cytosol] + H(+) [extracellular space] + ADP [extracellular space] + phosphate [extracellular space] ⇌ thiosulfate [extracellular space] + ATP [extracellular space] + H2O [extracellular space]

115. MNXR135014_e
   H(+) [cytosol] + thiosulfate [cytosol] ⇌ H(+) [extracellular space] + thiosulfate [extracellular space]

116. MNXR158085_e
   thiosulfate [cytosol] + methylmalonate [extracellular space] ⇌ methylmalonate [cytosol] + thiosulfate [extracellular space]

117. MNXR99710_e
   thiosulfate [cytosol] + fumarate [extracellular space] ⇌ fumarate [cytosol] + thiosulfate [extracellular space]

118. MNXR104633_e
   succinate [cytosol] + fumarate [extracellular space] ⇌ fumarate [cytosol] + succinate [extracellular space]

119. MNXR104611_e
   L-aspartate [cytosol] + succinate [extracellular space] ⇌ succinate [cytosol] + L-aspartate [extracellular space]

120. MNXR153037_e
   FADH2 [cytosol] + 2 H(+) [extracellular space] + iminosuccinate [extracellular space] ⇌ FAD [cytosol] + L-aspartate [extracellular space]

121. MNXR153038_e
   FADH2 [cytosol] + iminosuccinate [extracellular space] ⇌ H(+) [cytosol] + FAD [cytosol] + L-aspartate [extracellular space]

122. MNXR165376_e
   L-aspartate [cytosol] + fumarate [extracellular space] ⇌ fumarate [cytosol] + L-aspartate [extracellular space]

123. MNXR166833_e
   L-alanine [cytosol] + L-aspartate [extracellular space] ⇌ L-aspartate [cytosol] + L-alanine [extracellular space]

124. MNXR100246_e
   L-alanine [cytosol] + Na(+) [extracellular space] + L-glutamine [extracellular space] ⇌ Na(+) [cytosol] + L-glutamine [cytosol] + L-alanine [extracellular space]

125. MNXR102217_e
   L-alanine [cytosol] + L-ornithine [extracellular space] ⇌ L-ornithine [cytosol] + L-alanine [extracellular space]

126. MNXR104330_e
   L-alanine [cytosol] + Na(+) [extracellular space] + L-serine [extracellular space] ⇌ Na(+) [cytosol] + L-serine [cytosol] + L-alanine [extracellular space]

127. MNXR104835_e
   L-alanine [cytosol] + L-threonine [extracellular space] + Na(+) [extracellular space] ⇌ L-threonine [cytosol] + Na(+) [cytosol] + L-alanine [extracellular space]

128. MNXR105516_e
   L-alanine [cytosol] + L-serine [extracellular space] ⇌ L-serine [cytosol] + L-alanine [extracellular space]

129. MNXR105517_e
   L-alanine [cytosol] + L-methionine [extracellular space] ⇌ L-methionine [cytosol] + L-alanine [extracellular space]

130. MNXR105518_e
   L-alanine [cytosol] + L-tryptophan [extracellular space] ⇌ L-tryptophan [cytosol] + L-alanine [extracellular space]

131. MNXR105519_e
   L-alanine [cytosol] + L-phenylalanine [extracellular space] ⇌ L-phenylalanine [cytosol] + L-alanine [extracellular space]

132. MNXR105520_e
   L-alanine [cytosol] + L-tyrosine [extracellular space] ⇌ L-tyrosine [cytosol] + L-alanine [extracellular space]

133. MNXR105521_e
   L-alanine [cytosol] + L-cysteine [extracellular space] ⇌ L-cysteine [cytosol] + L-alanine [extracellular space]

134. MNXR105522_e
   L-alanine [cytosol] + L-Leucine [extracellular space] ⇌ L-Leucine [cytosol] + L-alanine [extracellular space]

135. MNXR105523_e
   L-alanine [cytosol] + L-proline [extracellular space] ⇌ L-proline [cytosol] + L-alanine [extracellular space]

136. MNXR105524_e
   L-alanine [cytosol] + L-asparagine [extracellular space] ⇌ L-asparagine [cytosol] + L-alanine [extracellular space]

137. MNXR105525_e
   L-alanine [cytosol] + L-valine [extracellular space] ⇌ L-valine [cytosol] + L-alanine [extracellular space]

138. MNXR105526_e
   L-alanine [cytosol] + L-threonine [extracellular space] ⇌ L-threonine [cytosol] + L-alanine [extracellular space]

139. MNXR105527_e
   L-alanine [cytosol] + L-homoserine [extracellular space] ⇌ L-homoserine [cytosol] + L-alanine [extracellular space]

140. MNXR105528_e
   L-alanine [cytosol] + L-isoleucine [extracellular space] ⇌ L-isoleucine [cytosol] + L-alanine [extracellular space]

141. MNXR105614_e
   L-alanine [cytosol] + Na(+) [extracellular space] + glycine [extracellular space] ⇌ Na(+) [cytosol] + glycine [cytosol] + L-alanine [extracellular space]

142. MNXR105629_e
   L-alanine [cytosol] + Na(+) [cytosol] + glycine [extracellular space] ⇌ glycine [cytosol] + L-alanine [extracellular space] + Na(+) [extracellular space]

143. MNXR105630_e
   L-alanine [cytosol] + Na(+) [cytosol] + L-methionine [extracellular space] ⇌ L-methionine [cytosol] + L-alanine [extracellular space] + Na(+) [extracellular space]

144. MNXR105631_e
   L-alanine [cytosol] + Na(+) [cytosol] + L-tryptophan [extracellular space] ⇌ L-tryptophan [cytosol] + L-alanine [extracellular space] + Na(+) [extracellular space]

145. MNXR105632_e
   L-alanine [cytosol] + Na(+) [cytosol] + L-phenylalanine [extracellular space] ⇌ L-phenylalanine [cytosol] + L-alanine [extracellular space] + Na(+) [extracellular space]

146. MNXR105633_e
   L-alanine [cytosol] + Na(+) [cytosol] + L-tyrosine [extracellular space] ⇌ L-tyrosine [cytosol] + L-alanine [extracellular space] + Na(+) [extracellular space]

147. MNXR105634_e
   L-alanine [cytosol] + Na(+) [cytosol] + L-Leucine [extracellular space] ⇌ L-Leucine [cytosol] + L-alanine [extracellular space] + Na(+) [extracellular space]

148. MNXR105635_e
   L-alanine [cytosol] + Na(+) [cytosol] + L-proline [extracellular space] ⇌ L-proline [cytosol] + L-alanine [extracellular space] + Na(+) [extracellular space]

149. MNXR105636_e
   L-alanine [cytosol] + Na(+) [cytosol] + L-valine [extracellular space] ⇌ L-valine [cytosol] + L-alanine [extracellular space] + Na(+) [extracellular space]

150. MNXR105637_e
   L-alanine [cytosol] + Na(+) [cytosol] + L-homoserine [extracellular space] ⇌ L-homoserine [cytosol] + L-alanine [extracellular space] + Na(+) [extracellular space]

151. MNXR105638_e
   L-alanine [cytosol] + Na(+) [cytosol] + L-isoleucine [extracellular space] ⇌ L-isoleucine [cytosol] + L-alanine [extracellular space] + Na(+) [extracellular space]

152. MNXR105660_e
   L-alanine [cytosol] + Na(+) [extracellular space] + L-methionine [extracellular space] ⇌ Na(+) [cytosol] + L-methionine [cytosol] + L-alanine [extracellular space]

153. MNXR105675_e
   L-alanine [cytosol] + Na(+) [extracellular space] + L-tryptophan [extracellular space] ⇌ Na(+) [cytosol] + L-tryptophan [cytosol] + L-alanine [extracellular space]

154. MNXR105690_e
   L-alanine [cytosol] + Na(+) [extracellular space] + L-phenylalanine [extracellular space] ⇌ Na(+) [cytosol] + L-phenylalanine [cytosol] + L-alanine [extracellular space]

155. MNXR105705_e
   L-alanine [cytosol] + Na(+) [extracellular space] + L-tyrosine [extracellular space] ⇌ Na(+) [cytosol] + L-tyrosine [cytosol] + L-alanine [extracellular space]

156. MNXR105730_e
   L-alanine [cytosol] + L-Leucine [extracellular space] + Na(+) [extracellular space] ⇌ L-Leucine [cytosol] + Na(+) [cytosol] + L-alanine [extracellular space]

157. MNXR105745_e
   L-alanine [cytosol] + L-proline [extracellular space] + Na(+) [extracellular space] ⇌ L-proline [cytosol] + Na(+) [cytosol] + L-alanine [extracellular space]

158. MNXR105770_e
   L-alanine [cytosol] + L-valine [extracellular space] + Na(+) [extracellular space] ⇌ L-valine [cytosol] + Na(+) [cytosol] + L-alanine [extracellular space]

159. MNXR105795_e
   L-alanine [cytosol] + Na(+) [extracellular space] + L-homoserine [extracellular space] ⇌ Na(+) [cytosol] + L-homoserine [cytosol] + L-alanine [extracellular space]

160. MNXR105810_e
   L-alanine [cytosol] + Na(+) [extracellular space] + L-isoleucine [extracellular space] ⇌ Na(+) [cytosol] + L-isoleucine [cytosol] + L-alanine [extracellular space]

161. MNXR105829_e
   L-alanine [cytosol] + Na(+) [cytosol] + L-lysine [extracellular space] ⇌ L-lysine [cytosol] + L-alanine [extracellular space] + Na(+) [extracellular space]

162. MNXR105830_e
   L-alanine [cytosol] + Na(+) [cytosol] + L-arginine [extracellular space] ⇌ L-arginine [cytosol] + L-alanine [extracellular space] + Na(+) [extracellular space]

163. MNXR105831_e
   L-alanine [cytosol] + Na(+) [cytosol] + L-ornithine [extracellular space] ⇌ L-ornithine [cytosol] + L-alanine [extracellular space] + Na(+) [extracellular space]

164. MNXR105832_e
   L-alanine [cytosol] + Na(+) [cytosol] + L-histidine [extracellular space] ⇌ L-histidine [cytosol] + L-alanine [extracellular space] + Na(+) [extracellular space]

165. MNXR105833_e
   L-alanine [cytosol] + Na(+) [cytosol] + L-citrulline [extracellular space] ⇌ L-citrulline [cytosol] + L-alanine [extracellular space] + Na(+) [extracellular space]

166. MNXR105904_e
   L-alanine [cytosol] + L-lysine [extracellular space] ⇌ L-lysine [cytosol] + L-alanine [extracellular space]

167. MNXR105920_e
   L-alanine [cytosol] + L-arginine [extracellular space] ⇌ L-arginine [cytosol] + L-alanine [extracellular space]

168. MNXR105950_e
   L-alanine [cytosol] + L-histidine [extracellular space] ⇌ L-histidine [cytosol] + L-alanine [extracellular space]

169. MNXR105966_e
   L-alanine [cytosol] + L-citrulline [extracellular space] ⇌ L-citrulline [cytosol] + L-alanine [extracellular space]

170. MNXR151244_e
   H(+) [cytosol] + L-alanine [cytosol] ⇌ H(+) [extracellular space] + L-alanine [extracellular space]

171. MNXR151390_e
   H(+) [cytosol] + L-alanine [extracellular space] ⇌ L-alanine [cytosol] + H(+) [extracellular space]

172. MNXR100452_e
   L-alanine [cytosol] + glutathione [cytosol] + H(+) [extracellular space] ⇌ gamma-Glu-Ala [extracellular space] + L-cysteinylglycine [extracellular space]

173. MNXR142982_e
   gamma-Glu-Ala [cytosol] ⇌ gamma-Glu-Ala [extracellular space]

174. MNXR143124_e
   H(+) [cytosol] + L-alanine [cytosol] + 5-oxo-L-proline [cytosol] ⇌ gamma-Glu-Ala [extracellular space]

175. MNXR96656_e
   H(+) [cytosol] + ADP [cytosol] + L-cysteinylglycine [cytosol] + phosphate [cytosol] ⇌ ATP [cytosol] + H2O [cytosol] + L-cysteinylglycine [extracellular space]

176. MNXR96657_e
   2 H(+) [cytosol] + L-cysteinylglycine [cytosol] ⇌ 2 H(+) [extracellular space] + L-cysteinylglycine [extracellular space]

177. MNXR96658_e
   L-cysteinylglycine [cytosol] ⇌ L-cysteinylglycine [extracellular space]

178. MNXR97002_e
   H(+) [cytosol] + L-cysteinylglycine [cytosol] ⇌ H(+) [extracellular space] + L-cysteinylglycine [extracellular space]

179. MNXR154529_e
   L-alanine [cytosol] + Na(+) [cytosol] + chloride [cytosol] ⇌ L-alanine [extracellular space] + Na(+) [extracellular space] + chloride [extracellular space]

180. MNXR158884_e
   H(+) [cytosol] + L-alanine [extracellular space] + Na(+) [extracellular space] ⇌ L-alanine [cytosol] + Na(+) [cytosol] + H(+) [extracellular space]

181. MNXR95021_e
   L-alanine [cytosol] + Na(+) [cytosol] + trans-4-hydroxy-L-proline [extracellular space] ⇌ trans-4-hydroxy-L-proline [cytosol] + L-alanine [extracellular space] + Na(+) [extracellular space]

182. MNXR95680_e
   L-alanine [cytosol] + Na(+) [cytosol] + L-asparagine [extracellular space] ⇌ L-asparagine [cytosol] + L-alanine [extracellular space] + Na(+) [extracellular space]

183. MNXR95681_e
   L-alanine [cytosol] + 2 Na(+) [cytosol] + chloride [cytosol] ⇌ L-alanine [extracellular space] + 2 Na(+) [extracellular space] + chloride [extracellular space]

184. MNXR95683_e
   L-alanine [cytosol] + Na(+) [cytosol] + L-cysteine [extracellular space] ⇌ L-cysteine [cytosol] + L-alanine [extracellular space] + Na(+) [extracellular space]

185. MNXR95688_e
   L-alanine [cytosol] + Na(+) [cytosol] + L-glutamine [extracellular space] ⇌ L-glutamine [cytosol] + L-alanine [extracellular space] + Na(+) [extracellular space]

186. MNXR95689_e
   L-alanine [cytosol] + L-glutamine [extracellular space] ⇌ L-glutamine [cytosol] + L-alanine [extracellular space]

187. MNXR95691_e
   L-alanine [cytosol] + glycine [extracellular space] ⇌ glycine [cytosol] + L-alanine [extracellular space]

188. MNXR95692_e
   L-alanine [cytosol] + Na(+) [cytosol] ⇌ L-alanine [extracellular space] + Na(+) [extracellular space]

189. MNXR95694_e
   L-alanine [cytosol] + Na(+) [cytosol] + L-serine [extracellular space] ⇌ L-serine [cytosol] + L-alanine [extracellular space] + Na(+) [extracellular space]

190. MNXR95700_e
   L-alanine [cytosol] + Na(+) [cytosol] + L-threonine [extracellular space] ⇌ L-threonine [cytosol] + L-alanine [extracellular space] + Na(+) [extracellular space]

191. MNXR95703_e
   H(+) [cytosol] + L-alanine [cytosol] + ADP [cytosol] + phosphate [cytosol] ⇌ ATP [cytosol] + H2O [cytosol] + L-alanine [extracellular space]

192. MNXR95705_e
   H(+) [cytosol] + L-alanine [extracellular space] + 2 Na(+) [extracellular space] ⇌ L-alanine [cytosol] + 2 Na(+) [cytosol] + H(+) [extracellular space]

193. MNXR95706_e
   L-alanine [cytosol] ⇌ L-alanine [extracellular space]

194. MNXR95707_e
   H(+) [cytosol] + L-alanine [cytosol] + L-arginine [extracellular space] ⇌ L-arginine [cytosol] + H(+) [extracellular space] + L-alanine [extracellular space]

195. MNXR96052_e
   L-alanine [cytosol] + L-asparagine [extracellular space] + Na(+) [extracellular space] ⇌ L-asparagine [cytosol] + Na(+) [cytosol] + L-alanine [extracellular space]

196. MNXR96987_e
   L-alanine [cytosol] + Na(+) [extracellular space] + L-cysteine [extracellular space] ⇌ Na(+) [cytosol] + L-cysteine [cytosol] + L-alanine [extracellular space]

197. MNXR97011_e
   L-alanine [cytosol] + L-cystine [extracellular space] ⇌ L-cystine [cytosol] + L-alanine [extracellular space]

198. MNXR101034_e
   H(+) [cytosol] + L-cystine [cytosol] ⇌ H(+) [extracellular space] + L-cystine [extracellular space]

199. MNXR136466_e
   cytidine [cytosol] ⇌ L-cystine [extracellular space]

200. MNXR97003_e
   H(+) [cytosol] + ADP [cytosol] + phosphate [cytosol] + L-cystine [cytosol] ⇌ ATP [cytosol] + H2O [cytosol] + L-cystine [extracellular space]

201. MNXR97004_e
   L-cystine [cytosol] ⇌ L-cystine [extracellular space]

202. MNXR97013_e
   L-glutamate [cytosol] + L-cystine [extracellular space] ⇌ L-cystine [cytosol] + L-glutamate [extracellular space]

203. MNXR100276_e
   4-aminobutanoate [cytosol] + L-glutamate [extracellular space] ⇌ L-glutamate [cytosol] + 4-aminobutanoate [extracellular space]

204. MNXR137724_e
   H(+) [cytosol] + 4-aminobutanoate [cytosol] + ADP [cytosol] + phosphate [cytosol] ⇌ ATP [cytosol] + H2O [cytosol] + 4-aminobutanoate [extracellular space]

205. MNXR157506_e
   4-aminobutanoate [cytosol] + Na(+) [cytosol] + chloride [cytosol] ⇌ 4-aminobutanoate [extracellular space] + Na(+) [extracellular space] + chloride [extracellular space]

206. MNXR157507_e
   4-aminobutanoate [cytosol] + H(+) [extracellular space] + ADP [extracellular space] + phosphate [extracellular space] ⇌ 4-aminobutanoate [extracellular space] + ATP [extracellular space] + H2O [extracellular space]

207. MNXR158883_e
   4-aminobutanoate [cytosol] + 3 Na(+) [cytosol] + 2 chloride [cytosol] ⇌ 4-aminobutanoate [extracellular space] + 3 Na(+) [extracellular space] + 2 chloride [extracellular space]

208. MNXR158889_e
   4-aminobutanoate [cytosol] + 2 Na(+) [cytosol] + chloride [cytosol] ⇌ 4-aminobutanoate [extracellular space] + 2 Na(+) [extracellular space] + chloride [extracellular space]

209. MNXR94993_e
   4-aminobutanoate [cytosol] ⇌ 4-aminobutanoate [extracellular space]

210. MNXR94994_e
   H(+) [cytosol] + 4-aminobutanoate [cytosol] ⇌ H(+) [extracellular space] + 4-aminobutanoate [extracellular space]

211. MNXR95192_e
   4-aminobutanoate [cytosol] + 2 Na(+) [cytosol] ⇌ 4-aminobutanoate [extracellular space] + 2 Na(+) [extracellular space]

212. MNXR99916_e
   3 4-aminobutanoate [cytosol] + H(+) [extracellular space] + ADP [extracellular space] + phosphate [extracellular space] ⇌ 3 4-aminobutanoate [extracellular space] + ATP [extracellular space] + H2O [extracellular space]

213. MNXR100247_e
   L-asparagine [cytosol] + Na(+) [extracellular space] + L-glutamine [extracellular space] ⇌ Na(+) [cytosol] + L-glutamine [cytosol] + L-asparagine [extracellular space]

214. MNXR104331_e
   L-asparagine [cytosol] + Na(+) [extracellular space] + L-serine [extracellular space] ⇌ Na(+) [cytosol] + L-serine [cytosol] + L-asparagine [extracellular space]

215. MNXR104836_e
   L-asparagine [cytosol] + L-threonine [extracellular space] + Na(+) [extracellular space] ⇌ L-threonine [cytosol] + Na(+) [cytosol] + L-asparagine [extracellular space]

216. MNXR105512_e
   L-asparagine [cytosol] + glycine [extracellular space] ⇌ glycine [cytosol] + L-asparagine [extracellular space]

217. MNXR105535_e
   L-asparagine [cytosol] + L-glutamine [extracellular space] ⇌ L-glutamine [cytosol] + L-asparagine [extracellular space]

218. MNXR105546_e
   L-asparagine [cytosol] + L-serine [extracellular space] ⇌ L-serine [cytosol] + L-asparagine [extracellular space]

219. MNXR105556_e
   L-asparagine [cytosol] + L-methionine [extracellular space] ⇌ L-methionine [cytosol] + L-asparagine [extracellular space]

220. MNXR105566_e
   L-asparagine [cytosol] + L-tryptophan [extracellular space] ⇌ L-tryptophan [cytosol] + L-asparagine [extracellular space]

221. MNXR105576_e
   L-asparagine [cytosol] + L-tyrosine [extracellular space] ⇌ L-tyrosine [cytosol] + L-asparagine [extracellular space]

222. MNXR105583_e
   L-asparagine [cytosol] + L-cysteine [extracellular space] ⇌ L-cysteine [cytosol] + L-asparagine [extracellular space]

223. MNXR105589_e
   L-Leucine [cytosol] + L-asparagine [extracellular space] ⇌ L-asparagine [cytosol] + L-Leucine [extracellular space]

224. MNXR100817_e
   L-Leucine [cytosol] + L-isoleucine [extracellular space] ⇌ L-isoleucine [cytosol] + L-Leucine [extracellular space]

225. MNXR101041_e
   L-Leucine [cytosol] + 2 Na(+) [cytosol] + chloride [cytosol] ⇌ L-Leucine [extracellular space] + 2 Na(+) [extracellular space] + chloride [extracellular space]

226. MNXR101052_e
   L-Leucine [cytosol] + L-phenylalanine [extracellular space] ⇌ L-phenylalanine [cytosol] + L-Leucine [extracellular space]

227. MNXR101059_e
   H(+) [cytosol] + L-Leucine [cytosol] + L-arginine [extracellular space] ⇌ L-arginine [cytosol] + H(+) [extracellular space] + L-Leucine [extracellular space]

228. MNXR101477_e
   L-Leucine [cytosol] + L-methionine [extracellular space] ⇌ L-methionine [cytosol] + L-Leucine [extracellular space]

229. MNXR102219_e
   L-Leucine [cytosol] + L-ornithine [extracellular space] ⇌ L-ornithine [cytosol] + L-Leucine [extracellular space]

230. MNXR105184_e
   L-Leucine [cytosol] + L-valine [extracellular space] ⇌ L-valine [cytosol] + L-Leucine [extracellular space]

231. MNXR105510_e
   L-Leucine [cytosol] + glycine [extracellular space] ⇌ glycine [cytosol] + L-Leucine [extracellular space]

232. MNXR105533_e
   L-Leucine [cytosol] + L-glutamine [extracellular space] ⇌ L-glutamine [cytosol] + L-Leucine [extracellular space]

233. MNXR105544_e
   L-Leucine [cytosol] + L-serine [extracellular space] ⇌ L-serine [cytosol] + L-Leucine [extracellular space]

234. MNXR105564_e
   L-Leucine [cytosol] + L-tryptophan [extracellular space] ⇌ L-tryptophan [cytosol] + L-Leucine [extracellular space]

235. MNXR105574_e
   L-Leucine [cytosol] + L-tyrosine [extracellular space] ⇌ L-tyrosine [cytosol] + L-Leucine [extracellular space]

236. MNXR105581_e
   L-Leucine [cytosol] + L-cysteine [extracellular space] ⇌ L-cysteine [cytosol] + L-Leucine [extracellular space]

237. MNXR105588_e
   L-Leucine [cytosol] + L-proline [extracellular space] ⇌ L-proline [cytosol] + L-Leucine [extracellular space]

238. MNXR105590_e
   L-Leucine [cytosol] + L-threonine [extracellular space] ⇌ L-threonine [cytosol] + L-Leucine [extracellular space]

239. MNXR105591_e
   L-Leucine [cytosol] + L-homoserine [extracellular space] ⇌ L-homoserine [cytosol] + L-Leucine [extracellular space]

240. MNXR105622_e
   L-Leucine [cytosol] + Na(+) [extracellular space] + glycine [extracellular space] ⇌ Na(+) [cytosol] + glycine [cytosol] + L-Leucine [extracellular space]

241. MNXR105644_e
   L-Leucine [cytosol] + Na(+) [extracellular space] + L-glutamine [extracellular space] ⇌ Na(+) [cytosol] + L-glutamine [cytosol] + L-Leucine [extracellular space]

242. MNXR105654_e
   L-Leucine [cytosol] + Na(+) [extracellular space] + L-serine [extracellular space] ⇌ Na(+) [cytosol] + L-serine [cytosol] + L-Leucine [extracellular space]

243. MNXR105667_e
   L-Leucine [cytosol] + Na(+) [extracellular space] + L-methionine [extracellular space] ⇌ Na(+) [cytosol] + L-methionine [cytosol] + L-Leucine [extracellular space]

244. MNXR105682_e
   L-Leucine [cytosol] + Na(+) [extracellular space] + L-tryptophan [extracellular space] ⇌ Na(+) [cytosol] + L-tryptophan [cytosol] + L-Leucine [extracellular space]

245. MNXR105697_e
   L-Leucine [cytosol] + Na(+) [extracellular space] + L-phenylalanine [extracellular space] ⇌ Na(+) [cytosol] + L-phenylalanine [cytosol] + L-Leucine [extracellular space]

246. MNXR105712_e
   L-Leucine [cytosol] + Na(+) [extracellular space] + L-tyrosine [extracellular space] ⇌ Na(+) [cytosol] + L-tyrosine [cytosol] + L-Leucine [extracellular space]

247. MNXR105724_e
   L-Leucine [cytosol] + Na(+) [extracellular space] + L-cysteine [extracellular space] ⇌ Na(+) [cytosol] + L-cysteine [cytosol] + L-Leucine [extracellular space]

248. MNXR105729_e
   L-Leucine [cytosol] + Na(+) [cytosol] + glycine [extracellular space] ⇌ glycine [cytosol] + L-Leucine [extracellular space] + Na(+) [extracellular space]

Subsystem: Transport